2025-01-21-mbm-glucose-gf (C-CoMP-STC/GEM-mit1002): Lysine biosynthesis
Organism: an organism or community that the file does not name
8 reactions and 2 genes.
The model file names no subsystems; reactions are grouped by the subsystem or pathway that their identifiers have in BiGG, VMH, KEGG or MetaCyc, so a group may be only a fragment of its pathway.

reaction | equation | compartment | EC | gene rule | PMID
rxn40037_c0: L-aspartate-4-semialdehyde hydro-lyase [adding pyruvate and cyclizing; (2S,4S)-4-hydroxy-2,3,4,5-tetrahydrodipicolinate-forming] | Pyruvate + L-Aspartate4-semialdehyde => H2O + H+ + (2S,4S)-4-Hydroxy-2,3,4,5-tetrahydrodipicolinate | cytosol | 4.3.3.7 | 165_gene | -
rxn39452_c0: 2,3,4,5-tetrahydrodipicolinate:NADP+ 4-oxidoreductase | H2O + NADP + tetrahydrodipicolinate <=> NADPH + H+ + (2S,4S)-4-Hydroxy-2,3,4,5-tetrahydrodipicolinate | cytosol | - | 1412_gene | -
rxn39451_c0: 2,3,4,5-tetrahydrodipicolinate:NAD+ 4-oxidoreductase | H2O + NAD + tetrahydrodipicolinate <=> NADH + H+ + (2S,4S)-4-Hydroxy-2,3,4,5-tetrahydrodipicolinate | cytosol | 1.17.1.8 | 1412_gene | -
rxn03012_c0: rxn03012 | L-2-Amino-6-oxopimelate => H2O + H+ + tetrahydrodipicolinate | cytosol | 3.5.99.- | - | -
rxn02929_c0: 2,3,4,5-Tetrahydrodipicolinate:NADP+ oxidoreductase | NADP + tetrahydrodipicolinate <=> NADPH + H+ + Dihydrodipicolinate | cytosol | 1.3.1.26 | 1412_gene | -
rxn02011_c0: UDP-N-acetylmuramoyl-L-alanyl-D-glutamate:(L)-meso-2,6-diaminoheptanedioate gamma-ligase (ADP-forming) | UDP-N-acetylmuramoyl-L-alanyl-D-glutamate + ATP + meso-2,6-Diaminopimelate => UDP-N-acetylmuramoyl-L-alanyl-D-gamma-glutamyl-meso-2-6-diaminopimelate + ADP + Phosphate + H+ | cytosol | 6.3.2.13 | - | -
rxn03164_c0: UDP-N-acetylmuramoyl-L-alanyl-D-glutamyl-meso-2,6-diaminoheptanedioate:D-alanyl-D-alanine ligase(ADP-forming) | ATP + Ala-Ala + UDP-N-acetylmuramoyl-L-alanyl-D-gamma-glutamyl-meso-2-6-diaminopimelate => ADP + Phosphate + H+ + UDP-N-acetylmuramoyl-L-alanyl-D-glutamyl-6-carboxy-L-lysyl-D-alanyl- D-alanine | cytosol | 6.3.2.15, 6.3.2.10 | - | -
rxn00313_c0: meso-2,6-diaminoheptanedioate carboxy-lyase (L-lysine-forming) | H+ + meso-2,6-Diaminopimelate => CO2 + L-Lysine | cytosol | 4.1.1.20 | - | -